GLYCOSYLPHOSPHATIDYLINOSITOL-ANCHOR BIOSYNTHESIS in an organism or community that the file does not name
Subsystem of AUG15_reduced_model_CF_ZeLa_P2_Bio145 (LewisLabUCSD/iCHO3K), a genome-scale metabolic model of an organism or community that the file does not name. It holds 5 reactions and 5 genes.

1. GlcN-acylPI mannosyltransferase, endoplasmic reticulum
   dolichyl phosphate d-mannose + glucosaminyl-acylphosphatidylinositol => H+ + dolichyl phosphate(2-) + mannosyl-glucosaminyl-acylphosphatidylinositiol (h2)  (endoplasmic reticulum)
   Genes: Pigm and Pigx

2. H2 mannosyltransferase, endoplasmic reticulum
   dolichyl phosphate d-mannose + mannosyl-glucosaminyl-acylphosphatidylinositiol (h2) => H+ + dolichyl phosphate(2-) + dimannosyl-glucosaminyl-acylphosphatidylinositol (h3)  (endoplasmic reticulum)
   Genes: Pigv

3. H3 mannosyltransferase, endoplasmic reticulum
   dolichyl phosphate d-mannose + dimannosyl-glucosaminyl-acylphosphatidylinositol (h3) => H+ + dolichyl phosphate(2-) + trimannosyl-glucosaminyl-acylphosphatidylinositol (h4)  (endoplasmic reticulum)
   Genes: Pigb

4. H5 mannosyltransferase, endoplasmic reticulum
   dolichyl phosphate d-mannose + phosphoethanolaminyl-mannosyl-glucosylaminyl-acylphosphatidylinositol (h5) => H+ + dolichyl phosphate(2-) + (mannosyl),(phosphoethanolaminyl)-mannosyl-glucosylaminyl-acylphosphatidylinositol (b)  (endoplasmic reticulum)
   Genes: Pigv

5. B mannosyltransferase, endoplasmic reticulum
   dolichyl phosphate d-mannose + (mannosyl),(phosphoethanolaminyl)-mannosyl-glucosylaminyl-acylphosphatidylinositol (b) => H+ + dolichyl phosphate(2-) + (dimannosyl),(phosphoethanolaminyl)-mannosyl-glucosylaminyl-acylphosphatidylinositol (h6)  (endoplasmic reticulum)
   Genes: Pigb or Alg3

Genes: Pigb, Alg3, Pigm, Pigx, Pigv